Generated by homology with MetaCyc database (JunGeng/Microbiota-D3): UDP-N-acetylmuramoyl-pentapeptide biosynthesis III (meso-diaminopimelate containing)
Organism: Haemophilus parainfluenzae ATCC 33392
6 reactions and 6 genes.

1. D-alanine-D-alanine ligase;D-alaninemdashD-alanine ligase;D-alanine--D-alanine ligase;D-alanine:D-alanine ligase, EC 6.3.2.4
   ATP + 2 D-alanine → ADP + D-alanyl-D-alanine + H+ + phosphate  (system)
   Genes: I6H57_RS05865

2. D-alanyl-D-alanine-adding enzyme;UDP-N-acetylmuramoyl-tripeptide--D-alanyl-D-alanine ligase, EC 6.3.2.10
   ATP + D-alanyl-D-alanine + UDP-N-acetyl-alpha-D-muramoyl-L-alanyl-gamma-D-glutamyl-meso-2,6-diaminopimelate → ADP + UDP-N-acetyl-alpha-D-muramoyl-L-alanyl-gamma-D-glutamyl-meso-2,6-diaminopimeloyl-D-alanyl-D-alanine + H+ + phosphate  (system)
   Genes: murF

3. UDP-N-acetylglucosamine 1-carboxyvinyltransferase;UDP-N-acetylglucosamine enolpyruvyl transferase, EC 2.5.1.7
   phosphoenolpyruvate + UDP-N-acetyl-alpha-D-glucosamine → phosphate + UDP-N-acetyl-alpha-D-glucosamine-enolpyruvate  (system)
   Genes: murA

4. UDP-N-acetylenolpyruvylglucosamine reductase;UDP-N-acetylenolpyruvoylglucosamine reductase, EC 1.3.1.98
   NADPH + H+ + UDP-N-acetyl-alpha-D-glucosamine-enolpyruvate → NADP+ + UDP-N-acetyl-alpha-D-muramate  (system)
   Genes: murB

5. UDP-N-acetylmuramatemdashL-alanine ligase;UDP-N-acetylmuramate--L-alanine ligase;UDP-N-acetylmuramoyl--L-alanine ligase, EC 6.3.2.8
   ATP + L-alanine + UDP-N-acetyl-alpha-D-muramate → ADP + UDP-N-acetyl-alpha-D-muramoyl-L-alanine + H+ + phosphate  (system)
   Genes: murC

6. UDP-N-acetylmuramoyl-L-alanyl-D-glutamatemdash2,6-diaminopimelate ligase;UDP-N-acetylmuramoyl-L-alanyl-D-glutamate--2,6-diaminopimelate ligase, EC 6.3.2.13
   ATP + meso-diaminopimelate + UDP-N-acetyl-alpha-D-muramoyl-L-alanyl-D-glutamate → ADP + H+ + phosphate + UDP-N-acetyl-alpha-D-muramoyl-L-alanyl-gamma-D-glutamyl-meso-2,6-diaminopimelate  (system)
   Genes: murE